Path2Models BMID000000141304: genome-scale metabolic model of Escherichia coli (strain K12 / DH10B)
Generated automatically from KEGG and MetaCyc with the SuBliMinaL Toolbox for the Path2Models project (PMID 24180668). The file also holds 1172 placeholder transport steps without genes, one for each metabolite, which are not listed.

The model has 1272 reactions, 2286 metabolites and 852 genes. Metabolites by compartment: intracellular 1127, extracellular 1126, biomass 33.
The model assigns no subsystems; reactions are grouped by the KEGG pathway of their KEGG reaction, so a group may be only a fragment of its pathway. Arrows are two-way because the pipeline did not curate directions.

Subsystems (reactions, genes):
- Purine metabolism: 104, 87
- Pyrimidine metabolism: 83, 63
- Arginine and proline metabolism: 53, 41
- Glycolysis / Gluconeogenesis: 45, 53
- Amino sugar and nucleotide sugar metabolism: 45, 41
- Fatty acid biosynthesis: 43, 13
- Pyruvate metabolism: 41, 56
- Cysteine and methionine metabolism: 38, 28
- Glycine, serine and threonine metabolism: 34, 36
- Starch and sucrose metabolism: 34, 36
- Glyoxylate and dicarboxylate metabolism: 34, 49
- Fatty acid degradation: 34, 16
- Fructose and mannose metabolism: 33, 35
- Phenylalanine, tyrosine and tryptophan biosynthesis: 33, 21
- Galactose metabolism: 31, 32
- Alanine, aspartate and glutamate metabolism: 30, 32
- Glycerophospholipid metabolism: 30, 28
- Phenylalanine metabolism: 30, 33
- Pentose phosphate pathway: 29, 31
- Porphyrin and chlorophyll metabolism: 29, 24
- Ubiquinone and other terpenoid-quinone biosynthesis: 28, 21
- Methane metabolism: 27, 47
- Carbon fixation pathways in prokaryotes: 27, 67
- Folate biosynthesis: 27, 18
- Citrate cycle (TCA cycle): 25, 39
- Fatty acid elongation: 25, 12
- One carbon pool by folate: 23, 14
- Aminoacyl-tRNA biosynthesis: 22, 25
- Pentose and glucuronate interconversions: 21, 22
- Lipopolysaccharide biosynthesis: 21, 17
- Carbon fixation in photosynthetic organisms: 20, 22
- Pantothenate and CoA biosynthesis: 20, 20
- Reactions with no subsystem: 19, 51
- Glutathione metabolism: 19, 18
- Nitrogen metabolism: 19, 26
- Nicotinate and nicotinamide metabolism: 19, 18
- Valine, leucine and isoleucine degradation: 18, 16
- Butanoate metabolism: 18, 33
- Biotin metabolism: 18, 14
- Propanoate metabolism: 17, 27
- Vitamin B6 metabolism: 17, 9
- Terpenoid backbone biosynthesis: 16, 13
- Lysine biosynthesis: 15, 17
- Ascorbate and aldarate metabolism: 14, 17
- Sulfur metabolism: 14, 11
- Valine, leucine and isoleucine biosynthesis: 14, 9
- Peptidoglycan biosynthesis: 13, 11
- Thiamine metabolism: 13, 11
- Selenocompound metabolism: 12, 16
- Riboflavin metabolism: 12, 10
- Glycerolipid metabolism: 11, 12
- Biosynthesis of unsaturated fatty acids: 10, 11
- Cyanoamino acid metabolism: 10, 7
- Histidine metabolism: 10, 8
- beta-Alanine metabolism: 9, 13
- Chlorocyclohexane and chlorobenzene degradation: 8, 3
- Taurine and hypotaurine metabolism: 8, 12
- Lysine degradation: 7, 11
- Benzoate degradation: 7, 14
- Aminobenzoate degradation: 7, 12
- D-Glutamine and D-glutamate metabolism: 7, 10
- Streptomycin biosynthesis: 7, 9
- Tryptophan metabolism: 6, 10
- Tyrosine metabolism: 6, 8
- Dioxin degradation: 6, 5
- Phosphonate and phosphinate metabolism: 6, 9
- Lipoic acid metabolism: 6, 5
- Inositol phosphate metabolism: 5, 3
- Tropane, piperidine and pyridine alkaloid biosynthesis: 5, 6
- alpha-Linolenic acid metabolism: 5, 3
- Geraniol degradation: 4, 5
- Polyketide sugar unit biosynthesis: 4, 6
- Ether lipid metabolism: 4, 1
- Arachidonic acid metabolism: 4, 3
- Toluene degradation: 4, 4
- Chloroalkane and chloroalkene degradation: 4, 6
- Nitrotoluene degradation: 4, 8
- Phenylpropanoid biosynthesis: 4, 2
- Biosynthesis of siderophore group nonribosomal peptides: 3, 7
- Glucosinolate biosynthesis: 3, 3
- Isoquinoline alkaloid biosynthesis: 3, 4
- Xylene degradation: 3, 5
- Butirosin and neomycin biosynthesis: 3, 3
- C5-Branched dibasic acid metabolism: 2, 5
- Novobiocin biosynthesis: 2, 4
- Caprolactam degradation: 2, 4
- Fluorobenzoate degradation: 2, 1
- D-Alanine metabolism: 2, 4
- Sphingolipid metabolism: 2, 2
- Naphthalene degradation: 2, 4
- Ethylbenzene degradation: 2, 4
- Limonene and pinene degradation: 2, 3
- Retinol metabolism: 2, 2
- Synthesis and degradation of ketone bodies: 1, 2
- Styrene degradation: 1, 1
- Benzoxazinoid biosynthesis: 1, 1
- Biosynthesis of vancomycin group antibiotics: 1, 2
- Tetracycline biosynthesis: 1, 4
- Aflatoxin biosynthesis: 1, 4
- Biosynthesis of type II polyketide products: 1, 2
- Linoleic acid metabolism: 1, 1
- Zeatin biosynthesis: 1, 1
- Glycosaminoglycan degradation: 1, 1
- Penicillin and cephalosporin biosynthesis: 1, 1
- Biosynthesis of ansamycins: 1, 2
- Bisphenol degradation: 1, 1

Biomass reaction BIOMASS_REACTION: glycine + L-tyrosine zwitterion + L-aspartate(1-) + L-lysinium(1+) + L-threonine zwitterion + L-isoleucine zwitterion + L-leucine zwitterion + L-valine zwitterion + L-argininium(1+) + L-asparagine zwitterion + glutamate(1-) + L-glutamine zwitterion + L-proline + L-histidine zwitterion + L-alanine zwitterion + L-serine + L-cysteine zwitterion + L-methionine zwitterion + L-phenylalanine + L-tryptophan zwitterion + AMP + GMP(3-) + CMP + UMP(2-) + dAMP + dGMP(2-) + dCMP(2-) + dTMP + glycogen + ATP => ADP + phosphate + biomass